SRR9220738.asm1 (Gibbons-Lab/2021_microbiome_course_data): Glycine and Serine Metabolism
Organism: an organism or community that the file does not name
11 reactions and 15 genes.
The model file names no subsystems; reactions are grouped by the subsystem or pathway that their identifiers have in BiGG, VMH, KEGG or MetaCyc, so a group may be only a fragment of its pathway.

1. (S)-alpha-hydroxyglutarate dehydrogenase (AHGDx), EC 1.1.1.272, 1.1.1.399
   (S)-2-Hydroxyglutarate + Nicotinamide adenine dinucleotide <=> 2-Oxoglutarate + H+ + Nicotinamide adenine dinucleotide - reduced  (cytosol)
   Genes: k141_33_38

2. Glycerate kinase (GLYCK2), EC 2.7.1.165, 2.7.1.31
   ATP + (R)-Glycerate => D-Glycerate 2-phosphate + ADP + H+  (cytosol)
   Genes: k141_12_35

3. Homoserine dehydrogenase  NADH   irreversible (HSDxi), EC 1.1.1.3
   L-Aspartate 4-semialdehyde + H+ + Nicotinamide adenine dinucleotide - reduced => L-Homoserine + Nicotinamide adenine dinucleotide  (cytosol)
   Genes: k141_22_91

4. Phosphoglycerate dehydrogenase (PGCD), EC 1.1.1.95
   3-Phospho-D-glycerate + Nicotinamide adenine dinucleotide => 3-Phosphohydroxypyruvate + H+ + Nicotinamide adenine dinucleotide - reduced  (cytosol)
   Genes: k141_29_245 or k141_33_171 or k141_33_38

5. Phosphoserine transaminase (PSERT), EC 2.6.1.52
   3-Phosphohydroxypyruvate + L-Glutamate => 2-Oxoglutarate + O-Phospho-L-serine  (cytosol)
   Genes: k141_29_332

6. Phosphoserine phosphatase (L-serine) (PSP_L), EC 3.1.3.3
   H2O + O-Phospho-L-serine => Phosphate + L-Serine  (cytosol)
   Genes: k141_23_27 or k141_35_88 or (k141_15_65 and k141_35_88)

7. Glycine hydroxymethyltransferase, reversible (GHMT2r), EC 2.1.2.1
   L-Serine + 5,6,7,8-Tetrahydrofolate <=> Glycine + H2O + 5,10-Methylenetetrahydrofolate  (cytosol)
   Genes: k141_35_485

8. L-serine deaminase (SERD_L), EC 4.3.1.15, 4.3.1.17, 4.3.1.19
   L-Serine => Ammonium + Pyruvate  (cytosol)
   Genes: k141_19_4 or k141_35_200

9. Phospho-L-serine phosphatase (periplasmic) (PSP_Lpp), EC 3.1.3.3
   H2O + O-Phospho-L-serine => Phosphate + L-Serine  (periplasm)
   Genes: k141_18_7

10. D-serine deaminase (SERD_D), EC 4.3.1.18
   D-Serine => Ammonium + Pyruvate  (cytosol)
   Genes: k141_35_200

11. L-threonine dehydrogenase (THRD), EC 1.1.1.103
   Nicotinamide adenine dinucleotide + L-Threonine => L-2-Amino-3-oxobutanoate + H+ + Nicotinamide adenine dinucleotide - reduced  (cytosol)
   Genes: k141_35_387 or k141_7_69

Genes: k141_33_38, k141_35_485, k141_12_35, k141_22_91, k141_29_245, k141_33_171, k141_29_332, k141_23_27, k141_35_88, k141_15_65, k141_18_7, k141_35_200, k141_19_4, k141_35_387, k141_7_69